Cardiolipin Biosynthesis CL(18:0/20:4(5Z,8Z,11Z,14Z)/18:1(9Z)/18:1(11Z)) (SMP0069712, PW070726)

Organism: Mus musculus
Category: Metabolic

Description
Cardiolipin (CL) is an important component of the inner mitochondrial membrane where it constitutes about 20% of the total lipid composition. It is essential for the optimal function of numerous enzymes that are involved in mitochondrial energy metabolism (Wikipedia). Cardiolipin biosynthesis occurs mainly in the mitochondria, but there also exists an alternative synthesis route for CDP-diacylglycerol that takes place in the endoplasmic reticulum. This second route may supplement this pathway. All membrane-localized enzymes are coloured dark green in the image. First, dihydroxyacetone phosphate (or glycerone phosphate) from glycolysis is used by the cytosolic enzyme glycerol-3-phosphate dehydrogenase [NAD(+)] to synthesize sn-glycerol 3-phosphate. Second, the mitochondrial outer membrane enzyme glycerol-3-phosphate acyltransferase esterifies an acyl-group to the sn-1 position of sn-glycerol 3-phosphate to form 1-acyl-sn-glycerol 3-phosphate (lysophosphatidic acid or LPA). Third, the enzyme 1-acyl-sn-glycerol-3-phosphate acyltransferase converts LPA into phosphatidic acid (PA or 1,2-diacyl-sn-glycerol 3-phosphate) by esterifying an acyl-group to the sn-2 position of the glycerol backbone. PA is then transferred to the inner mitochondrial membrane to continue cardiolipin synthesis. Fourth, magnesium-dependent phosphatidate cytidylyltransferase catalyzes the conversion of PA into CDP-diacylglycerol. Fifth, CDP-diacylglycerol--glycerol-3-phosphate 3-phosphatidyltransferase synthesizes phosphatidylglycerophosphate (PGP). Sixth, phosphatidylglycerophosphatase and protein-tyrosine phosphatase dephosphorylates PGP to form phosphatidylglycerol (PG). Last, cardiolipin synthase catalyzes the synthesis of cardiolipin by transferring a phosphatidyl group from a second CDP-diacylglycerol to PG. It requires a divalent metal cation cofactor.

Reactions and transport
1. NADH + Dihydroxyacetone phosphate + Hydrogen Ion => NAD + Glycerol 3-phosphate; enzyme: Glycerol-3-phosphate dehydrogenase [NAD(+)], cytoplasmic (Gpd1)
2. Stearoyl-CoA + Glycerol 3-phosphate => Coenzyme A + LPA(18:0/0:0); enzyme: Glycerol-3-phosphate acyltransferase 1, mitochondrial (Gpam)
3. LPA(18:0/0:0) + Arachidonyl-CoA => Coenzyme A + PA(18:0/20:4(5Z,8Z,11Z,14Z)); enzyme: 1-acyl-sn-glycerol-3-phosphate acyltransferase epsilon (Agpat5)
4. Transport: PA(18:0/20:4(5Z,8Z,11Z,14Z)) [Mitochondrial Outer Membrane] => PA(18:0/20:4(5Z,8Z,11Z,14Z)) [Mitochondrial Inner Membrane]
5. Cytidine triphosphate + PA(18:0/20:4(5Z,8Z,11Z,14Z)) => CDP-DG(18:0/20:4(5Z,8Z,11Z,14Z)) + Pyrophosphate; enzyme: Phosphatidate cytidylyltransferase 2 (Cds2); EC 2.7.7.41
6. CDP-DG(18:0/20:4(5Z,8Z,11Z,14Z)) + Glycerol 3-phosphate => PGP(18:0/20:4(5Z,8Z,11Z,14Z)) + Cytidine monophosphate; enzyme: CDP-diacylglycerol--glycerol-3-phosphate 3-phosphatidyltransferase, mitochondrial (Pgs1); EC 2.7.8.5
7. PGP(18:0/20:4(5Z,8Z,11Z,14Z)) + Water => PG(18:0/20:4(5Z,8Z,11Z,14Z)) + Phosphate; enzyme: Phosphatidylglycerophosphatase and protein-tyrosine phosphatase 1 (Ptpmt1)
8. CDP-DG(18:1(9Z)/18:1(11Z)) + PG(18:0/20:4(5Z,8Z,11Z,14Z)) => Cytidine monophosphate + CL(18:0/20:4(5Z,8Z,11Z,14Z)/18:1(9Z)/18:1(11Z)); enzyme: Cardiolipin synthase (CMP-forming) (Crls1)

Linked pathways
Glycolysis via Dihydroxyacetone phosphate

Proteins
Glycerol-3-phosphate acyltransferase 1, mitochondrial (Gpam, Q61586); Phosphatidylglycerophosphatase and protein-tyrosine phosphatase 1 (Ptpmt1, Q66GT5); CDP-diacylglycerol--glycerol-3-phosphate 3-phosphatidyltransferase, mitochondrial (Pgs1, Q8BHF7); Phosphatidate cytidylyltransferase 2 (Cds2, Q99L43); 1-acyl-sn-glycerol-3-phosphate acyltransferase epsilon (Agpat5, Q9D1E8); Cardiolipin synthase (CMP-forming) (Crls1, Q80ZM8); Glycerol-3-phosphate dehydrogenase [NAD(+)], cytoplasmic (Gpd1, P13707)

Metabolites
Arachidonyl-CoA; CDP-DG(18:0/20:4(5Z,8Z,11Z,14Z)); CDP-DG(18:1(9Z)/18:1(11Z)); CL(18:0/20:4(5Z,8Z,11Z,14Z)/18:1(9Z)/18:1(11Z)); Coenzyme A; Cytidine monophosphate; Cytidine triphosphate; Dihydroxyacetone phosphate; Glycerol 3-phosphate; Hydrogen Ion; LPA(18:0/0:0); NAD; NADH; PA(18:0/20:4(5Z,8Z,11Z,14Z)); PG(18:0/20:4(5Z,8Z,11Z,14Z)); PGP(18:0/20:4(5Z,8Z,11Z,14Z)); Phosphate; Pyrophosphate; Stearoyl-CoA; Water